Riboflavin metabolism - Coxiella burnetii RSA 493
KEGG pathway cbu00740
Organism: Coxiella burnetii RSA 493 (Prokaryotes > Bacteria > other Gammaproteobacteria > Coxiella)
Genes are placed on KEGG's reference pathway by orthology. The organism may not use every step.
Class: Metabolism > Metabolism of cofactors and vitamins

## Riboflavin biosynthesis, plants and bacteria, GTP => riboflavin/FMN/FAD (module M00125, partly present)
1) GTP => 2,5-Diamino-6-(5-phospho-D-ribosylamino)pyrimidin-4(3H)-one. GTP + 4 H2O <=> Formate + 2,5-Diamino-6-(5-phospho-D-ribosylamino)pyrimidin-4(3H)-one + 2 Orthophosphate (R00425, EC 3.5.4.25). Catalysed by 3,4-dihydroxy 2-butanone 4-phosphate synthase / GTP cyclohydrolase II: ribA (CBU_0647).
2) 2,5-Diamino-6-(5-phospho-D-ribosylamino)pyrimidin-4(3H)-one => 5-Amino-6-(5'-phosphoribosylamino)uracil. 2,5-Diamino-6-(5-phospho-D-ribosylamino)pyrimidin-4(3H)-one + H2O <=> 5-Amino-6-(5'-phosphoribosylamino)uracil + Ammonia (R03459, EC 3.5.4.26). Catalysed by diaminohydroxyphosphoribosylaminopyrimidine deaminase / 5-amino-6-(5-phosphoribosylamino)uracil reductase: ribD (CBU_0643).
3) 5-Amino-6-(5'-phosphoribosylamino)uracil => 5-Amino-6-(5'-phospho-D-ribitylamino)uracil. 5-Amino-6-(5'-phospho-D-ribitylamino)uracil + NADP+ <=> 5-Amino-6-(5'-phosphoribosylamino)uracil + NADPH + H+ (R03458, EC 1.1.1.193). Catalysed by diaminohydroxyphosphoribosylaminopyrimidine deaminase / 5-amino-6-(5-phosphoribosylamino)uracil reductase: ribD.
4) 5-Amino-6-(5'-phospho-D-ribitylamino)uracil => 5-Amino-6-(1-D-ribitylamino)uracil. Reaction R07280. No gene is listed for this step.
5) New starting compound: D-Ribulose 5-phosphate => L-3,4-Dihydroxybutan-2-one 4-phosphate. D-Ribulose 5-phosphate <=> L-3,4-Dihydroxybutan-2-one 4-phosphate + Formate (R07281, EC 4.1.99.12). Catalysed by 3,4-dihydroxy 2-butanone 4-phosphate synthase / GTP cyclohydrolase II: ribA.
6) 5-Amino-6-(1-D-ribitylamino)uracil + L-3,4-Dihydroxybutan-2-one 4-phosphate => 6,7-Dimethyl-8-(D-ribityl)lumazine. 5-Amino-6-(1-D-ribitylamino)uracil + L-3,4-Dihydroxybutan-2-one 4-phosphate <=> 6,7-Dimethyl-8-(D-ribityl)lumazine + 2 H2O + Orthophosphate (R04457, EC 2.5.1.78). Catalysed by 6,7-dimethyl-8-ribityllumazine synthase: ribH (CBU_0648).
7) 6,7-Dimethyl-8-(D-ribityl)lumazine => Riboflavin. 2 6,7-Dimethyl-8-(D-ribityl)lumazine <=> Riboflavin + 5-Amino-6-(1-D-ribitylamino)uracil (R00066, EC 2.5.1.9). Catalysed by riboflavin synthase: ribE (CBU_0646).
8) Riboflavin => FMN. ATP + Riboflavin <=> ADP + FMN (R00549, EC 2.7.1.26). Catalysed by riboflavin kinase / FMN adenylyltransferase: ribF (CBU_0391).
9) FMN => FAD. ATP + FMN <=> Diphosphate + FAD (R00161, EC 2.7.7.2). Catalysed by riboflavin kinase / FMN adenylyltransferase: ribF.
